Cardiolipin Biosynthesis CL(14:0/a-15:0/18:0/i-21:0) (SMP0221607)

Organism: Homo sapiens
Category: Metabolic

Description:
Cardiolipin (CL) is an important component of the inner mitochondrial membrane where it constitutes about 20% of the total lipid composition. It is essential for the optimal function of numerous enzymes that are involved in mitochondrial energy metabolism (Wikipedia). Cardiolipin biosynthesis occurs mainly in the mitochondria, but there also exists an alternative synthesis route for CDP-diacylglycerol that takes place in the endoplasmic reticulum. This second route may supplement this pathway. All membrane-localized enzymes are coloured dark green in the image. First, dihydroxyacetone phosphate (or glycerone phosphate) from glycolysis is used by the cytosolic enzyme glycerol-3-phosphate dehydrogenase [NAD(+)] to synthesize sn-glycerol 3-phosphate. Second, the mitochondrial outer membrane enzyme glycerol-3-phosphate acyltransferase esterifies an acyl-group to the sn-1 position of sn-glycerol 3-phosphate to form 1-acyl-sn-glycerol 3-phosphate (lysophosphatidic acid or LPA). Third, the enzyme 1-acyl-sn-glycerol-3-phosphate acyltransferase converts LPA into phosphatidic acid (PA or 1,2-diacyl-sn-glycerol 3-phosphate) by esterifying an acyl-group to the sn-2 position of the glycerol backbone. PA is then transferred to the inner mitochondrial membrane to continue cardiolipin synthesis. Fourth, magnesium-dependent phosphatidate cytidylyltransferase catalyzes the conversion of PA into CDP-diacylglycerol. Fifth, CDP-diacylglycerol--glycerol-3-phosphate 3-phosphatidyltransferase synthesizes phosphatidylglycerophosphate (PGP). Sixth, phosphatidylglycerophosphatase and protein-tyrosine phosphatase dephosphorylates PGP to form phosphatidylglycerol (PG). Last, cardiolipin synthase catalyzes the synthesis of cardiolipin by transferring a phosphatidyl group from a second CDP-diacylglycerol to PG. It requires a divalent metal cation cofactor.

Reactions among these elements:
1. Dihydroxyacetone phosphate + NADH => Glycerol 3-phosphate + NAD; enzyme: Glycerol-3-phosphate dehydrogenase [NAD(+)], cytoplasmic (GPD1)
2. CDP-DG(14:0/18:1(9Z)) + Glycerol 3-phosphate => PGP(14:0/18:1(9Z)) + Cytidine monophosphate; enzyme: CDP-diacylglycerol--glycerol-3-phosphate 3-phosphatidyltransferase, mitochondrial
3. Tetradecanoyl-CoA  + Glycerol 3-phosphate => Coenzyme A + LysoPA(14:0/0:0); enzyme: Glycerol-3-phosphate acyltransferase (GPAM), glycerol-3-phosphate acyltransferase
4. LysoPA(14:0/0:0) + Oleoyl-CoA => Coenzyme A + PA(14:0/18:1(9Z)); enzyme: 1-Acyl-sn-glycerol-3-phosphate acyltransferase epsilon

Proteins:
Glycerol-3-phosphate dehydrogenase [NAD(+)], cytoplasmic (GPD1, P21695); 1-Acyl-sn-glycerol-3-phosphate acyltransferase epsilon (AGPAT5, Q9NUQ2); Phosphatidate cytidylyltransferase 2 (CDS2, O95674); CDP-diacylglycerol--glycerol-3-phosphate 3-phosphatidyltransferase, mitochondrial (PGS1, Q32NB8); Phosphatidylglycerophosphatase and protein-tyrosine phosphatase 1 (PTPMT1, Q8WUK0); Cardiolipin synthase (CRLS1, Q9UJA2); Glycerol-3-phosphate acyltransferase

Genes in the diagram:
GPAM

Metabolites:
CDP-DG(14:0/18:1(9Z)); Coenzyme A; Cytidine monophosphate; Cytidine triphosphate; Dihydroxyacetone phosphate; Glycerol 3-phosphate; Hydrogen Ion; LysoPA(14:0/0:0); NAD; NADH; Oleoyl-CoA; PA(14:0/18:1(9Z)); PG(16:0/16:0); PGP(14:0/18:1(9Z)); Phosphate; Pyrophosphate; Tetradecanoyl-CoA ; Water

References:
PMID 16678169, PMID 21173190, PMID 22409430, PMID 18238778, PMID 16460752, PMID 24549054, PMID 7772607, PMID 14702039, PMID 17974005